One subsystem of 2047.689 (emmamglass/PATHGENN), a genome-scale metabolic model of Rothia dentocariosa: 7 reactions and 12 genes.
The model file names no subsystems; reactions are grouped by the subsystem or pathway that their identifiers have in BiGG, VMH, KEGG or MetaCyc, so a group may be only a fragment of its pathway.
The model names genes by KEGG entries, such as rdn:HMPREF0733_11439. These are probably homologs, not this organism's own genes.

reaction | equation | compartment | EC | gene rule | PMID
Chloroacetaldehyde:NAD+ oxidoreductase | 2-Chloroethanal + H2O + NAD ⇌ Chloroacetic acid + NADH + 2 H+ | cytosol | 1.2.1.-, 1.2.1.3 | rdn:HMPREF0733_11439 or sld:T261_0279 | -
Reduced Ferredoxin:Acetylene Oxidoreductase (Atp-Hydrolysing) | Ethyne + H2O + ATP + H+ + Reducedferredoxin ⇌ Ethylene + ADP + Phosphate + Oxidizedferredoxin | cytosol | 1.18.6.1 | puf:UFO1_0032 or geo:Geob_2455 or ehl:EHLA_0587 | -
cis-1,3-Dichloropropene chlorohydrolase | cis-1,3-Dichloropropene + H2O ⇌ H+ + Cl- + cis-3-Chloro-2-propene-1-ol | cytosol | 3.8.1.5 | nbr:O3I_000045 | -
1,2-Dichloroethane halidohydrolase | Dutch liquid + H2O ⇌ 2-Chloroethanol + H+ + Cl- | cytosol | 3.8.1.5 | nbr:O3I_000045 | -
trans-1,3-Dichloropropene chlorohydrolase | trans-1,3-Dichloropropene + H2O ⇌ trans-3-Chloro-2-propene-1-ol + H+ + Cl- | cytosol | 3.8.1.5 | nbr:O3I_000045 | -
cis-3-Chloro-2-propene-1-ol:NAD+ oxidoreductase | cis-3-Chloro-2-propene-1-ol + NAD ⇌ NADH + H+ + cis-3-Chloroallyl aldehyde | cytosol | 1.1.1.1 | std:SPPN_10495 or blo:BL1090 or lfu:HR49_11570 or efq:DR75_2149 or rdn:HMPREF0733_11029 or ret:RHE_CH00460 | -
rxn06890 | cis-3-Chloroallyl aldehyde + H2O → cis-3-Chloroacrylic acid + 3 H+ | cytosol | 1.2.1.3 | rdn:HMPREF0733_11439 or sld:T261_0279 | -

Genes: rdn:HMPREF0733_11439, sld:T261_0279, std:SPPN_10495, blo:BL1090, lfu:HR49_11570, efq:DR75_2149, rdn:HMPREF0733_11029, ret:RHE_CH00460, puf:UFO1_0032, geo:Geob_2455, ehl:EHLA_0587, nbr:O3I_000045

Subsystem: Chloroalkane and chloroalkene degradation